A KEGG organism pathway
Organism: Chlamydia psittaci C19/98 (Prokaryotes > Bacteria > Chlamydiota > Chlamydia)
Derived from the reference map by orthology, which does not show that the pathway is active here.

## Reactions
* L-Aspartate => 4-Phospho-L-aspartate. ATP + L-Aspartate <=> ADP + 4-Phospho-L-aspartate (R00480, EC 2.7.2.4). Catalysed by aspartate kinase: CPS0C_0772.
* 4-Phospho-L-aspartate => L-Aspartate 4-semialdehyde. L-Aspartate 4-semialdehyde + Orthophosphate + NADP+ <=> 4-Phospho-L-aspartate + NADPH + H+ (R02291, EC 1.2.1.11). Catalysed by aspartate-semialdehyde dehydrogenase: asd (CPS0C_0773).
* Links 2-Oxoglutarate + L-Phenylalanine and L-Glutamate + Phenylpyruvate. L-Phenylalanine + 2-Oxoglutarate <=> Phenylpyruvate + L-Glutamate (R00694, EC 2.6.1.1). Catalysed by aspartate aminotransferase: CPS0C_0006.
* Links 2-Oxoglutarate + L-Tyrosine and L-Glutamate + 3-(4-Hydroxyphenyl)pyruvate. L-Tyrosine + 2-Oxoglutarate <=> 3-(4-Hydroxyphenyl)pyruvate + L-Glutamate (R00734, EC 2.6.1.1). Catalysed by aspartate aminotransferase: CPS0C_0006.
* 2-Oxoglutarate => Succinyl-CoA. 2-Oxoglutarate + CoA + NAD+ <=> Succinyl-CoA + CO2 + NADH + H+ (R08549, EC 1.2.1.105). Catalysed by 2-oxoglutarate dehydrogenase E1 component: sucA (CPS0C_0464); dihydrolipoyl dehydrogenase: lpdA (CPS0C_1007); 2-oxoglutarate dehydrogenase E2 component (dihydrolipoamide succinyltransferase): CPS0C_0248, sucB (CPS0C_0465).
* 2-Oxoadipate => Glutaryl-CoA. 2-Oxoadipate + CoA + NAD+ <=> Glutaryl-CoA + CO2 + NADH + H+ (R01933, EC 1.2.1.-). Catalysed by dihydrolipoyl dehydrogenase: lpdA; 2-oxoglutarate dehydrogenase E2 component (dihydrolipoamide succinyltransferase): CPS0C_0248, sucB.
* Pyruvate => Acetyl-CoA. Pyruvate + CoA + NAD+ <=> Acetyl-CoA + CO2 + NADH + H+ (R00209, EC 1.2.1.104). Catalysed by pyruvate dehydrogenase E1 component subunit alpha: pdhA (CPS0C_0527); pyruvate dehydrogenase E1 component subunit beta: CPS0C_0526; dihydrolipoyl dehydrogenase: lpdA; pyruvate dehydrogenase E2 component (dihydrolipoyllysine-residue acetyltransferase): CPS0C_0525.
* 3-Methyl-2-oxobutanoic acid => 2-Methylpropanoyl-CoA. 3-Methyl-2-oxobutanoic acid + CoA + NAD+ <=> 2-Methylpropanoyl-CoA + CO2 + NADH + H+ (R01210, EC 1.2.1.25). Catalysed by dihydrolipoyl dehydrogenase: lpdA; 2-oxoisovalerate dehydrogenase E1 component: CPS0C_0363.
* (S)-3-Methyl-2-oxopentanoic acid => (S)-2-Methylbutanoyl-CoA. (S)-3-Methyl-2-oxopentanoic acid + CoA + NAD+ <=> (S)-2-Methylbutanoyl-CoA + CO2 + NADH + H+ (R03171, EC 1.2.1.25). Catalysed by dihydrolipoyl dehydrogenase: lpdA; 2-oxoisovalerate dehydrogenase E1 component: CPS0C_0363.
* Oxaloacetate <=> L-Aspartate. L-Aspartate + 2-Oxoglutarate <=> Oxaloacetate + L-Glutamate (R00355, EC 2.6.1.1). Catalysed by aspartate aminotransferase: CPS0C_0006.
* 4-Methyl-2-oxopentanoate => 3-Methylbutanoyl-CoA. 4-Methyl-2-oxopentanoate + CoA + NAD+ <=> 3-Methylbutanoyl-CoA + CO2 + NADH + H+ (R01651, EC 1.2.1.25). Catalysed by dihydrolipoyl dehydrogenase: lpdA; 2-oxoisovalerate dehydrogenase E1 component: CPS0C_0363.

This pathway is 2-Oxocarboxylic acid metabolism - Chlamydia psittaci C19/98.
KEGG pathway chc01210
Class: Pathway map

## Modules complete in this genome
* Citrate cycle, second carbon oxidation, 2-oxoglutarate => oxaloacetate (M00011)
* Pyruvate oxidation, pyruvate => acetyl-CoA (M00307)
